Cardiolipin Biosynthesis CL(8:0/i-15:0/i-19:0/a-21:0) (SMP0506626)

Organism: Mus musculus
Category: Metabolite Pathway / Metabolic

Description:
Cardiolipin (CL) is an important component of the inner mitochondrial membrane where it constitutes about 20% of the total lipid composition. It is essential for the optimal function of numerous enzymes that are involved in mitochondrial energy metabolism (Wikipedia). Cardiolipin biosynthesis occurs mainly in the mitochondria, but there also exists an alternative synthesis route for CDP-diacylglycerol that takes place in the endoplasmic reticulum. This second route may supplement this pathway. All membrane-localized enzymes are coloured dark green in the image. First, dihydroxyacetone phosphate (or glycerone phosphate) from glycolysis is used by the cytosolic enzyme glycerol-3-phosphate dehydrogenase [NAD(+)] to synthesize sn-glycerol 3-phosphate. Second, the mitochondrial outer membrane enzyme glycerol-3-phosphate acyltransferase esterifies an acyl-group to the sn-1 position of sn-glycerol 3-phosphate to form 1-acyl-sn-glycerol 3-phosphate (lysophosphatidic acid or LPA). Third, the enzyme 1-acyl-sn-glycerol-3-phosphate acyltransferase converts LPA into phosphatidic acid (PA or 1,2-diacyl-sn-glycerol 3-phosphate) by esterifying an acyl-group to the sn-2 position of the glycerol backbone. PA is then transferred to the inner mitochondrial membrane to continue cardiolipin synthesis. Fourth, magnesium-dependent phosphatidate cytidylyltransferase catalyzes the conversion of PA into CDP-diacylglycerol. Fifth, CDP-diacylglycerol--glycerol-3-phosphate 3-phosphatidyltransferase synthesizes phosphatidylglycerophosphate (PGP). Sixth, phosphatidylglycerophosphatase and protein-tyrosine phosphatase dephosphorylates PGP to form phosphatidylglycerol (PG). Last, cardiolipin synthase catalyzes the synthesis of cardiolipin by transferring a phosphatidyl group from a second CDP-diacylglycerol to PG. It requires a divalent metal cation cofactor.

Reactions among these elements:
1. Dihydroxyacetone phosphate + NADH => Glycerol 3-phosphate + NAD; catalyst: Glycerol-3-phosphate dehydrogenase [NAD(+)], cytoplasmic (Gpd1)
2. Octanoyl-CoA + Glycerol 3-phosphate => Coenzyme A + LysoPA(8:0/0:0); catalyst: Glycerol-3-phosphate acyltransferase (Gpam)
3. LysoPA(8:0/0:0) + Isopentadecanoyl-CoA => Coenzyme A + PA(8:0/i-15:0); catalyst: 1-Acyl-sn-glycerol-3-phosphate acyltransferase epsilon

Proteins:
Glycerol-3-phosphate dehydrogenase [NAD(+)], cytoplasmic (Gpd1, P13707); Glycerol-3-phosphate dehydrogenase [NAD(+)], cytoplasmic (Gpd1, Q5DTS5); 1-Acyl-sn-glycerol-3-phosphate acyltransferase epsilon (Agpat5, Q9D1E8); 1-acyl-sn-glycerol-3-phosphate acyltransferase epsilon (Agpat5, Q8CGN6); Phosphatidate cytidylyltransferase 2 (Cds2, Q99L43); Phosphatidate cytidylyltransferase 2 (Cds2, Q6NSU1); CDP-diacylglycerol--glycerol-3-phosphate 3-phosphatidyltransferase, mitochondrial (Pgs1, Q8BHF7); CDP-diacylglycerol--glycerol-3-phosphate 3-phosphatidyltransferase, mitochondrial (Pgs1, Q8R4R7); Phosphatidylglycerophosphatase and protein-tyrosine phosphatase 1 (Ptpmt1, Q66GT5); Phosphatidylglycerophosphatase and protein-tyrosine phosphatase 1 (Ptpmt1, Q9D622); Glycerol-3-phosphate acyltransferase; Cardiolipin synthase

Genes in the diagram:
Gpam, Crls1

Metabolites:
CDP-DG(i-19:0/a-21:0); Coenzyme A; Cytidine monophosphate; Cytidine triphosphate; Dihydroxyacetone phosphate; Glycerol 3-phosphate; Hydrogen Ion; Isopentadecanoyl-CoA; LysoPA(8:0/0:0); NAD; NADH; Octanoyl-CoA; PA(8:0/i-15:0); PG(16:0/16:0); Phosphate; Pyrophosphate; Water

References:
PMID 3027100, PMID 3755721, PMID 3015943, PMID 1721057, PMID 16682971, PMID 16141072